A KEGG organism pathway
Organism: Enterobacter hormaechei NCTC 9394 (Prokaryotes > Bacteria > Enterobacteria > Enterobacter)
Derived from the reference map by orthology, which does not show that the pathway is active here.

[Reaction sequence 1]
(1) L-Aspartate => 4-Phospho-L-aspartate. ATP + L-Aspartate <=> ADP + 4-Phospho-L-aspartate (R00480, EC 2.7.2.4). Catalysed by aspartate kinase: ENC_04550; bifunctional aspartokinase / homoserine dehydrogenase 1: ENC_45260; bifunctional aspartokinase / homoserine dehydrogenase 2: ENC_01020.
(2) 4-Phospho-L-aspartate => L-Aspartate 4-semialdehyde. L-Aspartate 4-semialdehyde + Orthophosphate + NADP+ <=> 4-Phospho-L-aspartate + NADPH + H+ (R02291, EC 1.2.1.11). Catalysed by aspartate-semialdehyde dehydrogenase: ENC_26270.
(3) L-Aspartate 4-semialdehyde => (2S,4S)-4-Hydroxy-2,3,4,5-tetrahydrodipicolinate. L-Aspartate 4-semialdehyde + Pyruvate <=> (2S,4S)-4-Hydroxy-2,3,4,5-tetrahydrodipicolinate + H2O (R10147, EC 4.3.3.7). Catalysed by 4-hydroxy-tetrahydrodipicolinate synthase: ENC_37950.
(4) (2S,4S)-4-Hydroxy-2,3,4,5-tetrahydrodipicolinate => 2,3,4,5-Tetrahydrodipicolinate. 2,3,4,5-Tetrahydrodipicolinate + NAD+ + H2O <=> (2S,4S)-4-Hydroxy-2,3,4,5-tetrahydrodipicolinate + NADH + H+ (R04198, EC 1.17.1.8). Catalysed by 4-hydroxy-tetrahydrodipicolinate reductase: ENC_45560. Alternatively: 2,3,4,5-Tetrahydrodipicolinate + NADP+ + H2O <=> (2S,4S)-4-Hydroxy-2,3,4,5-tetrahydrodipicolinate + NADPH + H+ (R04199, EC 1.17.1.8). Catalysed by 4-hydroxy-tetrahydrodipicolinate reductase: ENC_45560.
(5) 2,3,4,5-Tetrahydrodipicolinate => N-Succinyl-2-L-amino-6-oxoheptanedioate. Succinyl-CoA + 2,3,4,5-Tetrahydrodipicolinate + H2O <=> CoA + N-Succinyl-2-L-amino-6-oxoheptanedioate (R04365, EC 2.3.1.117). Catalysed by 2,3,4,5-tetrahydropyridine-2,6-dicarboxylate N-succinyltransferase: ENC_46870.
(6) N-Succinyl-2-L-amino-6-oxoheptanedioate <=> N-Succinyl-LL-2,6-diaminoheptanedioate. N-Succinyl-LL-2,6-diaminoheptanedioate + 2-Oxoglutarate <=> N-Succinyl-2-L-amino-6-oxoheptanedioate + L-Glutamate (R04475, EC 2.6.1.17). Catalysed by acetylornithine/N-succinyldiaminopimelate aminotransferase: ENC_25710.
(7) N-Succinyl-LL-2,6-diaminoheptanedioate => LL-2,6-Diaminoheptanedioate. N-Succinyl-LL-2,6-diaminoheptanedioate + H2O <=> Succinate + LL-2,6-Diaminoheptanedioate (R02734, EC 3.5.1.18). Catalysed by succinyl-diaminopimelate desuccinylase: ENC_38020.
(8) LL-2,6-Diaminoheptanedioate <=> meso-2,6-Diaminoheptanedioate (R02735, EC 5.1.1.7). Catalysed by diaminopimelate epimerase: ENC_01980.
(9) meso-2,6-Diaminoheptanedioate => L-Lysine. meso-2,6-Diaminoheptanedioate <=> L-Lysine + CO2 (R00451, EC 4.1.1.20). Catalysed by diaminopimelate decarboxylase: ENC_30780.

[Further reactions]
  2-Oxoadipate <=> L-2-Aminoadipate. L-2-Aminoadipate + 2-Oxoglutarate <=> 2-Oxoadipate + L-Glutamate (R01939, EC 2.6.1.39). Catalysed by 2-aminoadipate transaminase: ENC_29050.
  meso-2,6-Diaminoheptanedioate => UDP-N-acetylmuramoyl-L-alanyl-gamma-D-glutamyl-meso-2,6-diaminopimelate. ATP + UDP-N-acetylmuramoyl-L-alanyl-D-glutamate + meso-2,6-Diaminoheptanedioate <=> ADP + Orthophosphate + UDP-N-acetylmuramoyl-L-alanyl-gamma-D-glutamyl-meso-2,6-diaminopimelate (R02788, EC 6.3.2.13). Catalysed by UDP-N-acetylmuramoyl-L-alanyl-D-glutamate--2,6-diaminopimelate ligase: ENC_45970.
  UDP-N-acetylmuramoyl-L-alanyl-gamma-D-glutamyl-meso-2,6-diaminopimelate => UDP-N-acetylmuramoyl-L-alanyl-D-glutamyl-6-carboxy-L-lysyl-D-alanyl-D-alanine. ATP + UDP-N-acetylmuramoyl-L-alanyl-gamma-D-glutamyl-meso-2,6-diaminopimelate + D-Alanyl-D-alanine <=> ADP + Orthophosphate + UDP-N-acetylmuramoyl-L-alanyl-D-glutamyl-6-carboxy-L-lysyl-D-alanyl-D-alanine (R04617, EC 6.3.2.10). Catalysed by UDP-N-acetylmuramoyl-tripeptide--D-alanyl-D-alanine ligase: ENC_45980.
  L-Homoserine <=> L-Aspartate 4-semialdehyde. L-Homoserine + NAD+ <=> L-Aspartate 4-semialdehyde + NADH + H+ (R01773, EC 1.1.1.3). Catalysed by bifunctional aspartokinase / homoserine dehydrogenase 1: ENC_45260; bifunctional aspartokinase / homoserine dehydrogenase 2: ENC_01020.
  L-Homoserine <=> L-Aspartate 4-semialdehyde. L-Homoserine + NADP+ <=> L-Aspartate 4-semialdehyde + NADPH + H+ (R01775, EC 1.1.1.3). Catalysed by bifunctional aspartokinase / homoserine dehydrogenase 1: ENC_45260; bifunctional aspartokinase / homoserine dehydrogenase 2: ENC_01020.

This pathway is Lysine biosynthesis - Enterobacter hormaechei NCTC 9394.
KEGG pathway eclo00300
Class: Metabolism > Amino acid metabolism

[Modules complete in this genome]
  Lysine biosynthesis, succinyl-DAP pathway, aspartate => lysine (M00016)
